Glycerophospholipid metabolism in Pseudomonas aeruginosa DQ8 (part 1 of 2)
Subsystem of AGORA2 Pseudomonas aeruginosa DQ8, a genome-scale metabolic model of Pseudomonas aeruginosa DQ8, version 2.01. It holds 194 reactions and 71 genes.
Reactions are grouped by the subsystem they have in other AGORA2 strains.

1. CDPcholine:1-alkenyl-2-acylglycerol cholinephosphotransferase (AAGCPT)
   1-Alkenyl-2-acylglycerol + CDPcholine ⇌ Choline plasmalogen + CMP + H+  (cytoplasm)
   Genes: WP_010793952.1

2. Acetyl-CoA:1-alkyl-sn-glycero-3-phosphate 2-O-acetyltransferase (AGPAT)
   1-alkyl-sn-glycerol 3-phosphate(1-) + Acetyl-CoA + H+ ⇌ 2-Acetyl-1-alkyl-sn-glycero-3-phosphate + CoA  (cytoplasm)
   Genes: B350_RS0118995

3. 14-methyl-hexa-decanoyl-ACP[acyl-carrier-protein] transferase (AIHPDCOATA), EC 2.3.1.180
   14-methyl-hexa-decanoyl-ACP + CoA ⇌ acyl carrier protein + fa12coa,Anteiso-C17:0 CoA Anteisoheptadecanoyl-CoA  (cytoplasm)
   Genes: B350_RS0105595 or WP_019395838.1 or B350_RS0130865
   MetaNetX MNXR53361

4. 2-methylbutanoyl-CoA[acyl-carrier-protein] transferase (2MBCOATA), EC 2.3.1.180
   2-methylbutanoyl-CoA(4-) + acyl carrier protein ⇌ 2-methylbutanoyl-ACP,2-methylbutyryl-ACP + CoA  (cytoplasm)
   Genes: B350_RS0105595 or B350_RS0130865 or WP_019395838.1
   MetaNetX MNXR53357

5. 12-methyl-tetra-decanoyl-ACP[acyl-carrier-protein] transferase (AIPDCOATA), EC 2.3.1.180
   12-methyl-tetra-decanoyl-ACP + CoA ⇌ acyl carrier protein + fa4coa,Anteiso-C15:0 CoA Anteisopentadecanoyl-CoA  (cytoplasm)
   Genes: WP_019395838.1 or B350_RS0130865 or B350_RS0105595
   MetaNetX MNXR53360

6. 2-methylpropionyl-CoA[acyl-carrier-protein] transferase (IBCOATA), EC 2.3.1.180
   acyl carrier protein + isobutyryl-CoA(4-) ⇌ 2-methylpropionyl-ACP,isobutyryl-ACP + CoA  (cytoplasm)
   Genes: B350_RS0105595 or B350_RS0130865 or WP_019395838.1
   MetaNetX MNXR53359

7. 14-methyl-pentadecanoyl-ACP[acyl-carrier-protein] transferase (IHDCOATA), EC 2.3.1.180
   14-methyl-pentadecanoyl-ACP + CoA ⇌ acyl carrier protein + fa6coa,Iso-C16:0 CoA Isohexadecanoyl-CoA  (cytoplasm)
   Genes: B350_RS0105595 or WP_019395838.1 or B350_RS0130865
   MetaNetX MNXR53365

8. 15-methyl-hexa-decanoyl-ACP[acyl-carrier-protein] transferase (IHPDCOATA), EC 2.3.1.180
   15-methyl-hexa-decanoyl-ACP + CoA ⇌ acyl carrier protein + fa11coa, Iso-C17:0 CoA Isoheptadecanoyl-CoA  (cytoplasm)
   Genes: WP_019395838.1 or B350_RS0130865 or B350_RS0105595
   MetaNetX MNXR53363

9. 13-methyl-tetra-decanoyl-ACP[acyl-carrier-protein] transferase (IPDCOATA), EC 2.3.1.180
   13-methyl-tetra-decanoyl-ACP + CoA ⇌ acyl carrier protein + fa3coa,Iso-C15:0 CoA Isopentadecanoyl-CoA  (cytoplasm)
   Genes: B350_RS0105595 or WP_019395838.1 or B350_RS0130865
   MetaNetX MNXR53362

10. 12-methyl-tridecanoyl-ACP[acyl-carrier-protein] transferase (ITDCOATA), EC 2.3.1.180
   12-methyl-tridecanoyl-ACP + CoA ⇌ acyl carrier protein + fa1coa,Iso-C14:0 CoA Isotetradecanoyl-CoA  (cytoplasm)
   Genes: WP_019395838.1 or B350_RS0130865 or B350_RS0105595
   MetaNetX MNXR53364

11. 3-methylbutanoyl-CoA[acyl-carrier-protein] transferase (IVCOATA), EC 2.3.1.180
   acyl carrier protein + Isovaleryl-CoA ⇌ 3-methylbutanoyl-ACP,isovaleryl-ACP + CoA  (cytoplasm)
   Genes: B350_RS0105595 or WP_019395838.1 or B350_RS0130865
   MetaNetX MNXR53358

12. hexadecanoyl-ACP[acyl-carrier-protein] transferase (PMTCOATA), EC 2.3.1.180
   CoA + Palmitoyl-ACP (n-C16:0ACP) ⇌ acyl carrier protein + Palmitoyl-CoA (n-C16:0CoA)  (cytoplasm)
   Genes: WP_019395838.1 or B350_RS0130865 or B350_RS0105595
   MetaNetX MNXR78083

13. stearyl-ACP[acyl-carrier-protein] transferase (STCOATA), EC 2.3.1.180
   CoA + Octadecanoyl-ACP (n-C18:0ACP) ⇌ acyl carrier protein + Stearoyl-CoA (n-C18:0CoA)  (cytoplasm)
   Genes: B350_RS0105595 or WP_019395838.1 or B350_RS0130865
   MetaNetX MNXR53368

14. tetradecanoyl-ACP[acyl-carrier-protein] transferase (TDCOATA), EC 2.3.1.180
   CoA + Myristoyl-ACP (n-C14:0ACP) ⇌ acyl carrier protein + Tetradecanoyl-CoA (n-C14:0CoA)  (cytoplasm)
   Genes: B350_RS0130865 or WP_019395838.1 or B350_RS0105595
   MetaNetX MNXR53366

15. myristoyl-1-acylglycerol-3-phosphate O-acyltransferase (ACOAAGPAT140), EC 2.3.1.51
   1-tetradecanoyl-sn-glycerol 3-phosphate + Tetradecanoyl-CoA (n-C14:0CoA) → CoA + 1,2-ditetradecanoyl-sn-glycerol 3-phosphate  (cytoplasm)
   Genes: B350_RS0105910 or B350_RS0126565
   MetaNetX MNXR94333

16. CDP-diacylglycerol synthetase (n-C14:0) (DASYN140), EC 2.7.7.41
   CTP + H+ + 1,2-ditetradecanoyl-sn-glycerol 3-phosphate → CDP-1,2-ditetradecanoylglycerol + Diphosphate  (cytoplasm)
   Genes: B350_RS0128845 or B350_RS0105905 or WP_003089962.1 or WP_003092388.1
   MetaNetX MNXR82152

17. Phosphatidylglycerol synthase (n-C14:0) (PGSA140), EC 2.7.8.5
   CDP-1,2-ditetradecanoylglycerol + Glycerol 3-phosphate → CMP + H+ + Phosphatidylglycerophosphate (ditetradecanoyl, n-C14:0)  (cytoplasm)
   Genes: WP_003090349.1 or B350_RS0105930 or B350_RS0125930
   MetaNetX MNXR69693

18. phosphatidylglycerol phosphate phosphatase (n-C14:0) (PGPP140), EC 3.1.3.27
   H2O + Phosphatidylglycerophosphate (ditetradecanoyl, n-C14:0) → Phosphatidylglycerol (ditetradecanoyl, n-C14:0) + phosphate  (cytoplasm)
   Genes: WP_003093304.1 or B350_RS0129920
   MetaNetX MNXR94243

19. myristoyl-cardiolipin synthase (CLPNS140), EC 2.7.8.-
   2 Phosphatidylglycerol (ditetradecanoyl, n-C14:0) ⇌ cardiolipin (tetratetradecanoyl, n-C14:0) + Glycerol  (cytoplasm)
   Genes: B350_RS0122405 or B350_RS0126720 or B350_RS0126505 or B350_RS0103220
   MetaNetX MNXR94338

20. palmitoyl-cardiolipin synthase (CLPNS160), EC 2.7.8.-
   2 Phosphatidylglycerol (dihexadecanoyl, n-C16:0) ⇌ cardiolipin (tetrahexadecanoyl, n-C16:0) + Glycerol  (cytoplasm)
   Genes: B350_RS0126720 or B350_RS0126505 or B350_RS0122405 or B350_RS0103220
   MetaNetX MNXR80553

21. stearoyl-cardiolipin synthase (CLPNS180), EC 2.7.8.-
   2 Phosphatidylglycerol (dioctadecanoyl, n-C18:0) ⇌ cardiolipin (tetraoctadecanoyl, n-C18:0) + Glycerol  (cytoplasm)
   Genes: B350_RS0122405 or B350_RS0126720 or B350_RS0126505 or B350_RS0103220
   MetaNetX MNXR80555

22. anteisopentadecanoyl-cardiolipin synthase (CLPNSAI15), EC 2.7.8.-
   2 Phosphatidylglycerol (12-methyl-tetradecanoyl, anteiso-C15) ⇌ cardiolipin (12-methyl-tetradecanoyl, anteiso-C15) + Glycerol  (cytoplasm)
   Genes: B350_RS0103220 or B350_RS0122405 or B350_RS0126505 or B350_RS0126720
   MetaNetX MNXR80560

23. anteisoheptadecanoyl-cardiolipin synthase (CLPNSAI17), EC 2.7.8.-
   2 Phosphatidylglycerol (14-methyl-hexadecanoyl, anteiso-C17) ⇌ cardiolipin (14-methyl-hexadecanoyl, anteiso-C17) + Glycerol  (cytoplasm)
   Genes: B350_RS0126720 or B350_RS0126505 or B350_RS0122405 or B350_RS0103220
   MetaNetX MNXR80557

24. isotetradecanoyl-cardiolipin synthase (CLPNSI14), EC 2.7.8.-
   2 Phosphatidylglycerol (12-methyltridecanoyl, iso-C14) ⇌ cardiolipin (12-methyl-tridecanoyl, iso-C14) + Glycerol  (cytoplasm)
   Genes: B350_RS0103220 or B350_RS0122405 or B350_RS0126720 or B350_RS0126505
   MetaNetX MNXR80558

25. isopentadecanoyl-cardiolipin synthase (CLPNSI15), EC 2.7.8.-
   2 Phosphatidylglycerol (13-methyltetradecanoyl, iso-C15) ⇌ cardiolipin (13-methyl-tetradecanoyl, iso-C15) + Glycerol  (cytoplasm)
   Genes: B350_RS0103220 or B350_RS0122405 or B350_RS0126505 or B350_RS0126720
   MetaNetX MNXR80559

26. isohexadecanoyl-cardiolipin synthase (CLPNSI16), EC 2.7.8.-
   2 Phosphatidylglycerol (14-methylpentadecanoyl, iso-C16) ⇌ cardiolipin (14-methyl-pentadecanoyl, iso-C16) + Glycerol  (cytoplasm)
   Genes: B350_RS0103220 or B350_RS0122405 or B350_RS0126505 or B350_RS0126720
   MetaNetX MNXR80561

27. isoheptadecanoyl-cardiolipin synthase (CLPNSI17), EC 2.7.8.-
   2 Phosphatidylglycerol (15-methyl-hexadecanoyl, iso-C17) ⇌ cardiolipin (15-methyl-hexadecanoyl, iso-C17) + Glycerol  (cytoplasm)
   Genes: B350_RS0103220 or B350_RS0126720 or B350_RS0126505 or B350_RS0122405
   MetaNetX MNXR80556

28. Glycerol Kinase (GLYK), EC 2.7.1.30
   ATP + Glycerol → ADP + Glycerol 3-phosphate + H+  (cytoplasm)
   Genes: WP_019395987.1 or WP_003092168.1 or B350_RS0102290
   Rhea 21647; KEGG R00847; MetaNetX MNXR100348

29. glycerol-3-phosphate acyltransferase (C12:0) (G3PAT120), EC 2.3.1.15
   Dodecanoyl-ACP (n-C12:0ACP) + Glycerol 3-phosphate → 1-acyl-sn-glycerol 3-phosphate(2-) + acyl carrier protein  (cytoplasm)
   Genes: WP_003085061.1 or B350_RS0128955 or (B350_RS0105590 and B350_RS0112825)
   MetaNetX MNXR55513

30. 1-tetradecanoyl-sn-glycerol 3-phosphate O-acyltransferase (n-C12:0) (AGPAT120), EC 2.3.1.51
   1-acyl-sn-glycerol 3-phosphate(2-) + Dodecanoyl-ACP (n-C12:0ACP) → acyl carrier protein + 1,2-didodecanoyl-sn-glycerol 3-phosphate  (cytoplasm)
   Genes: B350_RS0126565 or B350_RS0105910
   MetaNetX MNXR68311

31. CDP-diacylglycerol synthetase (n-C12:0) (DASYN120), EC 2.7.7.41
   CTP + H+ + 1,2-didodecanoyl-sn-glycerol 3-phosphate → CDP-1,2-didodecanoylglycerol + Diphosphate  (cytoplasm)
   Genes: WP_003089962.1 or WP_003092388.1 or B350_RS0105905 or B350_RS0128845
   MetaNetX MNXR68647

32. Phosphatidylglycerol synthase (n-C12:0) (PGSA120), EC 2.7.8.5
   CDP-1,2-didodecanoylglycerol + Glycerol 3-phosphate → CMP + H+ + Phosphatidylglycerophosphate (didodecanoyl, n-C12:0)  (cytoplasm)
   Genes: B350_RS0105930 or WP_003090349.1 or B350_RS0125930
   MetaNetX MNXR69692

33. phosphatidylglycerol phosphate phosphatase (n-C14:0) (PGPP120), EC 3.1.3.27
   H2O + Phosphatidylglycerophosphate (didodecanoyl, n-C12:0) → Phosphatidylglycerol (didodecanoyl, n-C12:0) + phosphate  (cytoplasm)
   Genes: WP_003093304.1 or B350_RS0129920
   MetaNetX MNXR69680

34. Phosphatidylserine syntase (n-C12:0) (PSSA120), EC 2.7.8.8
   CDP-1,2-didodecanoylglycerol + L-serine → CMP + H+ + phosphatidylserine (didodecanoyl, n-C12:0)  (cytoplasm)
   Genes: B350_RS0109105
   MetaNetX MNXR69812

35. Phosphatidylserine decarboxylase (n-C12:0) (PSD120), EC 4.1.1.65
   H+ + phosphatidylserine (didodecanoyl, n-C12:0) → CO2 + phosphatidylethanolamine (didodecanoyl, n-C12:0)  (cytoplasm)
   Genes: B350_RS0127595
   MetaNetX MNXR84034

36. Lysophospholipase L1 (2-acylglycerophosphotidate, n-C12:0) (LPLIPAL1A120), EC 3.1.1.5
   1-acyl-sn-glycerol 3-phosphate(2-) + H2O → laurate + Glycerol 3-phosphate + H+  (cytoplasm)
   Genes: B350_RS0116470 or B350_RS0118280 or WP_019395975.1
   MetaNetX MNXR3269

37. glycerol-3-phosphate acyltransferase (C14:0) (G3PAT140), EC 2.3.1.15
   Glycerol 3-phosphate + Myristoyl-ACP (n-C14:0ACP) → 1-tetradecanoyl-sn-glycerol 3-phosphate + acyl carrier protein  (cytoplasm)
   Genes: B350_RS0128955 or WP_003085061.1 or (B350_RS0112825 and B350_RS0105590)
   MetaNetX MNXR69065

38. 1-tetradecanoyl-sn-glycerol 3-phosphate O-acyltransferase (n-C14:0) (AGPAT140), EC 2.3.1.51
   1-tetradecanoyl-sn-glycerol 3-phosphate + Myristoyl-ACP (n-C14:0ACP) → acyl carrier protein + 1,2-ditetradecanoyl-sn-glycerol 3-phosphate  (cytoplasm)
   Genes: B350_RS0126565 or B350_RS0105910
   MetaNetX MNXR81582

39. Lysophospholipase L1 (2-acylglycerophosphotidate, n-C14:0) (LPLIPAL1A140), EC 3.1.1.5
   1-tetradecanoyl-sn-glycerol 3-phosphate + H2O → Glycerol 3-phosphate + H+ + tetradecanoate (n-C14:0)  (cytoplasm)
   Genes: B350_RS0116470 or B350_RS0118280 or WP_019395975.1
   MetaNetX MNXR3270

40. glycerol-3-phosphate acyltransferase (C14:1) (G3PAT141), EC 2.3.1.15
   Glycerol 3-phosphate + cis-tetradec-7-enoyl-[acyl-carrier protein] (n-C14:1) → 1-tetradec-7-enoyl-sn-glycerol 3-phosphate + acyl carrier protein  (cytoplasm)
   Genes: WP_003085061.1 or B350_RS0128955 or (B350_RS0112825 and B350_RS0105590)
   MetaNetX MNXR69066

41. 1-tetradec-7-enoyl-sn-glycerol 3-phosphate O-acyltransferase (n-C14:1) (AGPAT141), EC 2.3.1.51
   1-tetradec-7-enoyl-sn-glycerol 3-phosphate + cis-tetradec-7-enoyl-[acyl-carrier protein] (n-C14:1) → acyl carrier protein + 1,2-ditetradec-7-enoyl-sn-glycerol 3-phosphate  (cytoplasm)
   Genes: B350_RS0105910 or B350_RS0126565
   MetaNetX MNXR68313

42. CDP-diacylglycerol synthetase (n-C14:1) (DASYN141), EC 2.7.7.41
   CTP + H+ + 1,2-ditetradec-7-enoyl-sn-glycerol 3-phosphate → CDP-1,2-ditetradec-7-enoylglycerol + Diphosphate  (cytoplasm)
   Genes: B350_RS0105905 or WP_003092388.1 or WP_003089962.1 or B350_RS0128845
   MetaNetX MNXR68649

43. Phosphatidylglycerol synthase (n-C14:1) (PGSA141), EC 2.7.8.5
   CDP-1,2-ditetradec-7-enoylglycerol + Glycerol 3-phosphate → CMP + H+ + Phosphatidylglycerophosphate (ditetradec-7-enoyl, n-C14:1)  (cytoplasm)
   Genes: WP_003090349.1 or B350_RS0105930 or B350_RS0125930
   MetaNetX MNXR69694

44. phosphatidylglycerol phosphate phosphatase (n-C14:1) (PGPP141), EC 3.1.3.27
   H2O + Phosphatidylglycerophosphate (ditetradec-7-enoyl, n-C14:1) → Phosphatidylglycerol (ditetradec-7-enoyl, n-C14:1) + phosphate  (cytoplasm)
   Genes: WP_003093304.1 or B350_RS0129920
   MetaNetX MNXR94244

45. Phosphatidylserine syntase (n-C14:1) (PSSA141), EC 2.7.8.8
   CDP-1,2-ditetradec-7-enoylglycerol + L-serine → CMP + H+ + phosphatidylserine (ditetradec-7-enoyl, n-C14:1)  (cytoplasm)
   Genes: B350_RS0109105
   MetaNetX MNXR69814

46. Phosphatidylserine decarboxylase (n-C14:1) (PSD141), EC 4.1.1.65
   H+ + phosphatidylserine (ditetradec-7-enoyl, n-C14:1) → CO2 + phosphatidylethanolamine (ditetradec-7-enoyl, n-C14:1)  (cytoplasm)
   Genes: B350_RS0127595
   MetaNetX MNXR94266

47. Lysophospholipase L1 (2-acylglycerophosphotidate, n-C14:1) (LPLIPAL1A141), EC 3.1.1.5
   1-tetradec-7-enoyl-sn-glycerol 3-phosphate + H2O → Glycerol 3-phosphate + H+ + tetradecenoate (n-C14:1)  (cytoplasm)
   Genes: B350_RS0116470 or B350_RS0118280 or WP_019395975.1
   MetaNetX MNXR69333

48. glycerol-3-phosphate acyltransferase (C16:0) (G3PAT160), EC 2.3.1.15
   Glycerol 3-phosphate + Palmitoyl-ACP (n-C16:0ACP) → 1-hexadecanoyl-sn-glycerol 3-phosphate + acyl carrier protein  (cytoplasm)
   Genes: B350_RS0128955 or WP_003085061.1 or (B350_RS0112825 and B350_RS0105590)
   MetaNetX MNXR69067

49. palmitoyl-1-acylglycerol-3-phosphate O-acyltransferase (ACOAAGPAT160), EC 2.3.1.51
   1-hexadecanoyl-sn-glycerol 3-phosphate + Palmitoyl-CoA (n-C16:0CoA) → CoA + 1,2-dihexadecanoyl-sn-glycerol 3-phosphate  (cytoplasm)
   Genes: B350_RS0105910 or B350_RS0126565
   MetaNetX MNXR94332

50. CDP-diacylglycerol synthetase (n-C16:0) (DASYN160), EC 2.7.7.41
   CTP + H+ + 1,2-dihexadecanoyl-sn-glycerol 3-phosphate → CDP-1,2-dihexadecanoylglycerol + Diphosphate  (cytoplasm)
   Genes: B350_RS0128845 or B350_RS0105905 or WP_003092388.1 or WP_003089962.1
   MetaNetX MNXR82153

51. Phosphatidylglycerol synthase (n-C16:0) (PGSA160), EC 2.7.8.5
   CDP-1,2-dihexadecanoylglycerol + Glycerol 3-phosphate → CMP + H+ + Phosphatidylglycerophosphate (dihexadecanoyl, n-C16:0)  (cytoplasm)
   Genes: B350_RS0105930 or WP_003090349.1 or B350_RS0125930
   MetaNetX MNXR69695

52. phosphatidylglycerol phosphate phosphatase (n-C16:0) (PGPP160), EC 3.1.3.27
   H2O + Phosphatidylglycerophosphate (dihexadecanoyl, n-C16:0) → Phosphatidylglycerol (dihexadecanoyl, n-C16:0) + phosphate  (cytoplasm)
   Genes: B350_RS0129920 or WP_003093304.1
   MetaNetX MNXR69683

53. Phosphatidylserine syntase (n-C16:0) (PSSA160), EC 2.7.8.8
   CDP-1,2-dihexadecanoylglycerol + L-serine → CMP + H+ + phosphatidylserine (dihexadecanoyl, n-C16:0)  (cytoplasm)
   Genes: B350_RS0109105
   MetaNetX MNXR69815

54. Phosphatidylserine decarboxylase (n-C16:0) (PSD160), EC 4.1.1.65
   H+ + phosphatidylserine (dihexadecanoyl, n-C16:0) → CO2 + phosphatidylethanolamine (dihexadecanoyl, n-C16:0)  (cytoplasm)
   Genes: B350_RS0127595
   MetaNetX MNXR69804

55. 1-hexadecanoyl-sn-glycerol 3-phosphate O-acyltransferase (n-C16:0) (AGPAT160), EC 2.3.1.51
   1-hexadecanoyl-sn-glycerol 3-phosphate + Palmitoyl-ACP (n-C16:0ACP) → acyl carrier protein + 1,2-dihexadecanoyl-sn-glycerol 3-phosphate  (cytoplasm)
   Genes: B350_RS0126565 or B350_RS0105910
   MetaNetX MNXR81583

56. Lysophospholipase L1 (2-acylglycerophosphotidate, n-C16:0) (LPLIPAL1A160), EC 3.1.1.5
   1-hexadecanoyl-sn-glycerol 3-phosphate + H2O → Glycerol 3-phosphate + H+ + Hexadecanoate (n-C16:0)  (cytoplasm)
   Genes: B350_RS0118280 or WP_019395975.1 or B350_RS0116470
   MetaNetX MNXR69334

57. glycerol-3-phosphate acyltransferase (C16:1) (G3PAT161), EC 2.3.1.15
   Glycerol 3-phosphate + cis-hexadec-9-enoyl-[acyl-carrier protein] (n-C16:1) → 1-hexadec-9-enoyl-sn-glycerol 3-phosphate + acyl carrier protein  (cytoplasm)
   Genes: WP_003085061.1 or B350_RS0128955 or (B350_RS0105590 and B350_RS0112825)
   MetaNetX MNXR82925

58. 1-hexadec-7-enoyl-sn-glycerol 3-phosphate O-acyltransferase (n-C16:1) (AGPAT161), EC 2.3.1.51
   1-hexadec-9-enoyl-sn-glycerol 3-phosphate + cis-hexadec-9-enoyl-[acyl-carrier protein] (n-C16:1) → acyl carrier protein + 1,2-dihexadec-9-enoyl-sn-glycerol 3-phosphate  (cytoplasm)
   Genes: B350_RS0126565 or B350_RS0105910
   MetaNetX MNXR81585

59. CDP-diacylglycerol synthetase (n-C16:1) (DASYN161), EC 2.7.7.41
   CTP + H+ + 1,2-dihexadec-9-enoyl-sn-glycerol 3-phosphate → CDP-1,2-dihexadec-9-enoylglycerol + Diphosphate  (cytoplasm)
   Genes: B350_RS0128845 or WP_003089962.1 or WP_003092388.1 or B350_RS0105905
   MetaNetX MNXR68652

60. Phosphatidylglycerol synthase (n-C16:1) (PGSA161), EC 2.7.8.5
   CDP-1,2-dihexadec-9-enoylglycerol + Glycerol 3-phosphate → CMP + H+ + Phosphatidylglycerophosphate (dihexadec-9-enoyl, n-C16:1)  (cytoplasm)
   Genes: B350_RS0125930 or B350_RS0105930 or WP_003090349.1
   MetaNetX MNXR69697

61. phosphatidylglycerol phosphate phosphatase (n-C16:1) (PGPP161), EC 3.1.3.27
   H2O + Phosphatidylglycerophosphate (dihexadec-9-enoyl, n-C16:1) → Phosphatidylglycerol (dihexadec-9-enoyl, n-C16:1) + phosphate  (cytoplasm)
   Genes: WP_003093304.1 or B350_RS0129920
   MetaNetX MNXR69685

62. Phosphatidylserine syntase (n-C16:1) (PSSA161), EC 2.7.8.8
   CDP-1,2-dihexadec-9-enoylglycerol + L-serine → CMP + H+ + phosphatidylserine (dihexadec-9-enoyl, n-C16:1)  (cytoplasm)
   Genes: B350_RS0109105
   MetaNetX MNXR69816

63. Phosphatidylserine decarboxylase (n-C16:1) (PSD161), EC 4.1.1.65
   H+ + phosphatidylserine (dihexadec-9-enoyl, n-C16:1) → CO2 + phosphatidylethanolamine (dihexadec-9enoyl, n-C16:1)  (cytoplasm)
   Genes: B350_RS0127595
   MetaNetX MNXR84036

64. Lysophospholipase L1 (2-acylglycerophosphotidate, n-C16:1) (LPLIPAL1A161), EC 3.1.1.5
   1-hexadec-9-enoyl-sn-glycerol 3-phosphate + H2O → Glycerol 3-phosphate + H+ + Hexadecenoate (n-C16:1)  (cytoplasm)
   Genes: B350_RS0118280 or WP_019395975.1 or B350_RS0116470
   MetaNetX MNXR80380

65. glycerol-3-phosphate acyltransferase (C18:0) (G3PAT180), EC 2.3.1.15
   Glycerol 3-phosphate + Octadecanoyl-ACP (n-C18:0ACP) → 1-octadecanoyl-sn-glycerol 3-phosphate + acyl carrier protein  (cytoplasm)
   Genes: B350_RS0128955 or WP_003085061.1 or (B350_RS0112825 and B350_RS0105590)
   MetaNetX MNXR82926

66. stearoyl-1-acylglycerol-3-phosphate O-acyltransferase (ACOAAGPAT180), EC 2.3.1.51
   1-octadecanoyl-sn-glycerol 3-phosphate + Stearoyl-CoA (n-C18:0CoA) → CoA + 1,2-dioctadecanoyl-sn-glycerol 3-phosphate  (cytoplasm)
   Genes: B350_RS0105910 or B350_RS0126565
   MetaNetX MNXR94334

67. CDP-diacylglycerol synthetase (n-C18:0) (DASYN180), EC 2.7.7.41
   CTP + H+ + 1,2-dioctadecanoyl-sn-glycerol 3-phosphate → CDP-1,2-dioctadecanoylglycerol + Diphosphate  (cytoplasm)
   Genes: B350_RS0128845 or WP_003089962.1 or WP_003092388.1 or B350_RS0105905
   MetaNetX MNXR82154

68. Phosphatidylglycerol synthase (n-C18:0) (PGSA180), EC 2.7.8.5
   CDP-1,2-dioctadecanoylglycerol + Glycerol 3-phosphate → CMP + H+ + Phosphatidylglycerophosphate (dioctadecanoyl, n-C18:0)  (cytoplasm)
   Genes: B350_RS0125930 or WP_003090349.1 or B350_RS0105930
   MetaNetX MNXR69698

69. phosphatidylglycerol phosphate phosphatase (n-C18:0) (PGPP180), EC 3.1.3.27
   H2O + Phosphatidylglycerophosphate (dioctadecanoyl, n-C18:0) → Phosphatidylglycerol (dioctadecanoyl, n-C18:0) + phosphate  (cytoplasm)
   Genes: WP_003093304.1 or B350_RS0129920
   MetaNetX MNXR69686

70. Phosphatidylserine syntase (n-C18:0) (PSSA180), EC 2.7.8.8
   CDP-1,2-dioctadecanoylglycerol + L-serine → CMP + H+ + phosphatidylserine (dioctadecanoyl, n-C18:0)  (cytoplasm)
   Genes: B350_RS0109105
   MetaNetX MNXR69817

71. Phosphatidylserine decarboxylase (n-C18:0) (PSD180), EC 4.1.1.65
   H+ + phosphatidylserine (dioctadecanoyl, n-C18:0) → CO2 + phosphatidylethanolamine (dioctadecanoyl, n-C18:0)  (cytoplasm)
   Genes: B350_RS0127595
   MetaNetX MNXR69806

72. 1-octadecanoyl-sn-glycerol 3-phosphate O-acyltransferase (n-C18:0) (AGPAT180), EC 2.3.1.51
   1-octadecanoyl-sn-glycerol 3-phosphate + Octadecanoyl-ACP (n-C18:0ACP) → acyl carrier protein + 1,2-dioctadecanoyl-sn-glycerol 3-phosphate  (cytoplasm)
   Genes: B350_RS0105910 or B350_RS0126565
   MetaNetX MNXR81586

73. Lysophospholipase L1 (2-acylglycerophosphotidate, n-C18:0) (LPLIPAL1A180), EC 3.1.1.5
   1-octadecanoyl-sn-glycerol 3-phosphate + H2O → Glycerol 3-phosphate + H+ + octadecanoate (n-C18:0)  (cytoplasm)
   Genes: B350_RS0116470 or WP_019395975.1 or B350_RS0118280
   MetaNetX MNXR69336

74. glycerol-3-phosphate acyltransferase (C18:1) (G3PAT181), EC 2.3.1.15
   Glycerol 3-phosphate + cis-octadec-11-enoyl-[acyl-carrier protein] (n-C18:1) → 1-octadec-11-enoyl-sn-glycerol 3-phosphate + acyl carrier protein  (cytoplasm)
   Genes: WP_003085061.1 or B350_RS0128955 or (B350_RS0105590 and B350_RS0112825)
   MetaNetX MNXR82928

75. 1-octadec-7-enoyl-sn-glycerol 3-phosphate O-acyltransferase (n-C18:1) (AGPAT181), EC 2.3.1.51
   1-octadec-11-enoyl-sn-glycerol 3-phosphate + cis-octadec-11-enoyl-[acyl-carrier protein] (n-C18:1) → acyl carrier protein + 1,2-dioctadec-11-enoyl-sn-glycerol 3-phosphate  (cytoplasm)
   Genes: B350_RS0105910 or B350_RS0126565
   MetaNetX MNXR81588

76. CDP-diacylglycerol synthetase (n-C18:1) (DASYN181), EC 2.7.7.41
   CTP + H+ + 1,2-dioctadec-11-enoyl-sn-glycerol 3-phosphate → CDP-1,2-dioctadec-11-enoylglycerol + Diphosphate  (cytoplasm)
   Genes: B350_RS0128845 or B350_RS0105905 or WP_003092388.1 or WP_003089962.1
   MetaNetX MNXR68654

77. Phosphatidylglycerol synthase (n-C18:1) (PGSA181), EC 2.7.8.5
   CDP-1,2-dioctadec-11-enoylglycerol + Glycerol 3-phosphate → CMP + H+ + Phosphatidylglycerophosphate (dioctadec-11-enoyl, n-C18:1)  (cytoplasm)
   Genes: B350_RS0125930 or WP_003090349.1 or B350_RS0105930
   MetaNetX MNXR69699

78. phosphatidylglycerol phosphate phosphatase (n-C18:1) (PGPP181), EC 3.1.3.27
   H2O + Phosphatidylglycerophosphate (dioctadec-11-enoyl, n-C18:1) → Phosphatidylglycerol (dioctadec-11-enoyl, n-C18:1) + phosphate  (cytoplasm)
   Genes: B350_RS0129920 or WP_003093304.1
   MetaNetX MNXR69687

79. Phosphatidylserine syntase (n-C18:1) (PSSA181), EC 2.7.8.8
   CDP-1,2-dioctadec-11-enoylglycerol + L-serine → CMP + H+ + phosphatidylserine (dioctadec-11-enoyl, n-C18:1)  (cytoplasm)
   Genes: B350_RS0109105
   MetaNetX MNXR69818

80. Phosphatidylserine decarboxylase (n-C18:1) (PSD181), EC 4.1.1.65
   H+ + phosphatidylserine (dioctadec-11-enoyl, n-C18:1) → CO2 + phosphatidylethanolamine (dioctadec-11-enoyl, n-C18:1)  (cytoplasm)
   Genes: B350_RS0127595
   MetaNetX MNXR69807

81. Lysophospholipase L1 (2-acylglycerophosphotidate, n-C18:1) (LPLIPAL1A181), EC 3.1.1.5
   1-octadec-11-enoyl-sn-glycerol 3-phosphate + H2O → Glycerol 3-phosphate + H+ + octadecenoate (n-C18:1)  (cytoplasm)
   Genes: B350_RS0116470 or B350_RS0118280 or WP_019395975.1
   MetaNetX MNXR69337

82. anteisopentadecanoyl-glycerol-3-phosphate O-acyltransferase (G3PATAI15), EC 2.3.1.15
   fa4coa,Anteiso-C15:0 CoA Anteisopentadecanoyl-CoA + Glycerol 3-phosphate + H+ → 1-anteisopentadecanoyl-sn-glycerol 3-phosphate (12-methyl-tetradecanoyl, anteiso-C15) + CoA  (cytoplasm)
   Genes: B350_RS0128955 or WP_003085061.1 or (B350_RS0112825 and B350_RS0105590)
   MetaNetX MNXR28666

83. anteisopentadecanoyl-1-acylglycerol-3-phosphate O-acyltransferase (ACOAAGPATAI15), EC 2.3.1.51
   1-anteisopentadecanoyl-sn-glycerol 3-phosphate (12-methyl-tetradecanoyl, anteiso-C15) + fa4coa,Anteiso-C15:0 CoA Anteisopentadecanoyl-CoA → CoA + H+ + 1,2-dianteisopentadecanoyl-sn-glycerol 3-phosphate (12-methyl-tetradecanoyl, anteiso-C15)  (cytoplasm)
   Genes: B350_RS0105910 or B350_RS0126565
   MetaNetX MNXR28675

84. anteisopentadecanoyl-phosphatidate cytidylyltransferase (DASYNAI15), EC 2.7.7.41
   CTP + H+ + 1,2-dianteisopentadecanoyl-sn-glycerol 3-phosphate (12-methyl-tetradecanoyl, anteiso-C15) → CDP-1,2-dianteisopentadecanoylglycerol (12-methyl-tetradecanoyl, anteiso-C15) + Diphosphate  (cytoplasm)
   Genes: B350_RS0105905 or WP_003092388.1 or WP_003089962.1 or B350_RS0128845
   MetaNetX MNXR80505

85. anteisopentadecanoyl-CDPdiacylglycerolsn-glycerol-3-phosphate 3-phosphatidyltransferase (PGSAAI15), EC 2.7.8.5
   CDP-1,2-dianteisopentadecanoylglycerol (12-methyl-tetradecanoyl, anteiso-C15) + Glycerol 3-phosphate → CMP + H+ + Phosphatidylglycerophosphate (12-methyl-tetradecanoyl, anteiso-C15)  (cytoplasm)
   Genes: WP_003090349.1 or B350_RS0105930 or B350_RS0125930
   MetaNetX MNXR28720

86. anteisopentadecanoyl-Phosphatidylglycerophosphate phosphohydrolase (PGPPAI15), EC 3.1.3.27
   H2O + Phosphatidylglycerophosphate (12-methyl-tetradecanoyl, anteiso-C15) → Phosphatidylglycerol (12-methyl-tetradecanoyl, anteiso-C15) + phosphate  (cytoplasm)
   Genes: B350_RS0129920 or WP_003093304.1
   MetaNetX MNXR28726

87. anteisopentadecanoyl-CDPdiacylglycerol-serine O-phosphatidyltransferase (PSSAAI15), EC 2.7.8.8
   CDP-1,2-dianteisopentadecanoylglycerol (12-methyl-tetradecanoyl, anteiso-C15) + L-serine → CMP + H+ + Phosphatidylserine (12-methyl-tetradecanoyl, anteiso-C15)  (cytoplasm)
   Genes: B350_RS0109105
   MetaNetX MNXR28687

88. anteisopentadecanoyl-phosphatidylserine decarboxylase (PSDAI15), EC 4.1.1.65
   H+ + Phosphatidylserine (12-methyl-tetradecanoyl, anteiso-C15) → CO2 + Phosphatidylethanolamine (12-methyl-tetradecanoyl, anteiso-C15)  (cytoplasm)
   Genes: B350_RS0127595
   MetaNetX MNXR28693

89. anteisoheptadecanoyl-glycerol-3-phosphate O-acyltransferase (G3PATAI17), EC 2.3.1.15
   fa12coa,Anteiso-C17:0 CoA Anteisoheptadecanoyl-CoA + Glycerol 3-phosphate → 1-anteisoheptadecanoyl-sn-glycerol 3-phosphate (14-methyl-hexadecanoyl, anteiso-C17) + CoA  (cytoplasm)
   Genes: WP_003085061.1 or B350_RS0128955 or (B350_RS0112825 and B350_RS0105590)
   MetaNetX MNXR28663

90. anteisoheptadecanoyl-1-acylglycerol-3-phosphate O-acyltransferase (ACOAAGPATAI17), EC 2.3.1.51
   1-anteisoheptadecanoyl-sn-glycerol 3-phosphate (14-methyl-hexadecanoyl, anteiso-C17) + fa12coa,Anteiso-C17:0 CoA Anteisoheptadecanoyl-CoA → CoA + 1,2-dianteisoheptadecanoyl-sn-glycerol 3-phosphate (14-methyl-hexadecanoyl, anteiso-C17)  (cytoplasm)
   Genes: B350_RS0126565 or B350_RS0105910
   MetaNetX MNXR28671

91. anteisoheptadecanoyl-phosphatidate cytidylyltransferase (DASYNAI17), EC 2.7.7.41
   CTP + H+ + 1,2-dianteisoheptadecanoyl-sn-glycerol 3-phosphate (14-methyl-hexadecanoyl, anteiso-C17) → CDP-1,2-dianteisoheptadecanoylglycerol (14-methyl-hexadecanoyl, anteiso-C17) + Diphosphate  (cytoplasm)
   Genes: B350_RS0105905 or WP_003092388.1 or WP_003089962.1 or B350_RS0128845
   MetaNetX MNXR80502

92. anteisoheptadecanoyl-CDPdiacylglycerolsn-glycerol-3-phosphate 3-phosphatidyltransferase (PGSAAI17), EC 2.7.8.5
   CDP-1,2-dianteisoheptadecanoylglycerol (14-methyl-hexadecanoyl, anteiso-C17) + Glycerol 3-phosphate → CMP + H+ + Phosphatidylglycerophosphate (14-methyl-hexadecanoyl, anteiso-C17)  (cytoplasm)
   Genes: B350_RS0125930 or B350_RS0105930 or WP_003090349.1
   MetaNetX MNXR28717

93. anteisoheptadecanoyl-Phosphatidylglycerophosphate phosphohydrolase (PGPPAI17), EC 3.1.3.27
   H2O + Phosphatidylglycerophosphate (14-methyl-hexadecanoyl, anteiso-C17) → Phosphatidylglycerol (14-methyl-hexadecanoyl, anteiso-C17) + phosphate  (cytoplasm)
   Genes: B350_RS0129920 or WP_003093304.1
   MetaNetX MNXR28723

94. anteisoheptadecanoyl-CDPdiacylglycerol-serine O-phosphatidyltransferase (PSSAAI17), EC 2.7.8.8
   CDP-1,2-dianteisoheptadecanoylglycerol (14-methyl-hexadecanoyl, anteiso-C17) + L-serine → CMP + H+ + Phosphatidylserine (14-methyl-hexadecanoyl, anteiso-C17)  (cytoplasm)
   Genes: B350_RS0109105
   MetaNetX MNXR28684

95. anteisoheptadecanoyl-phosphatidylserine decarboxylase (PSDAI17), EC 4.1.1.65
   H+ + Phosphatidylserine (14-methyl-hexadecanoyl, anteiso-C17) → CO2 + Phosphatidylethanolamine (14-methyl-hexadecanoyl, anteiso-C17)  (cytoplasm)
   Genes: B350_RS0127595
   MetaNetX MNXR28690

96. isotetradecanoyl-glycerol-3-phosphate O-acyltransferase (G3PATI14), EC 2.3.1.15
   Glycerol 3-phosphate + H+ + fa1coa,Iso-C14:0 CoA Isotetradecanoyl-CoA → 1-isotetradecanoyl-sn-glycerol 3-phosphate (12-methyl-tridecanoyl, iso-C14) + CoA  (cytoplasm)
   Genes: B350_RS0128955 or WP_003085061.1 or (B350_RS0105590 and B350_RS0112825)
   MetaNetX MNXR28664

97. isotetradecanoyl-1-acylglycerol-3-phosphate O-acyltransferase (ACOAAGPATI14), EC 2.3.1.51
   1-isotetradecanoyl-sn-glycerol 3-phosphate (12-methyl-tridecanoyl, iso-C14) + fa1coa,Iso-C14:0 CoA Isotetradecanoyl-CoA → CoA + H+ + 1,2-diisotetradecanoyl-sn-glycerol 3-phosphate (12-methyl-tridecanoyl, iso-C14)  (cytoplasm)
   Genes: B350_RS0126565 or B350_RS0105910
   MetaNetX MNXR28673